Path2Models BMID000000140398: Fatty acid degradation
Organism: Spirochaeta thermophila (strain ATCC 49972 / DSM 6192 / RI 19.B1)
3 reactions and 5 genes.
The model assigns no subsystems; reactions are grouped by the KEGG pathway of their KEGG reaction, so a group may be only a fragment of its pathway. Arrows are two-way because the pipeline did not curate directions.

1. Palmitate:CoA ligase (AMP-forming), EC 6.2.1.12, 6.2.1.3
   diphosphate(3-) + AMP + palmitoyl-CoA <-> palmitate + CoA + ATP  (intracellular)
   Genes: STHERM_c03010 or STHERM_c08540 or MetaCyc_GI3Y_1349_MONOMER

2. Aldehyde:NAD+ oxidoreductase, EC 1.2.1.3, 1.2.1.5
   H2O + aldehyde + NAD(+) <-> 2 H(+) + NADH(2-) + fatty acid anion  (intracellular)
   Genes: MetaCyc_GI3Y_1408_MONOMER

3. primary_alcohol:NAD+ oxidoreductase, EC 1.1.1.1, 1.1.1.71
   H(+) + NADH(2-) + aldehyde <-> NAD(+) + a primary alcohol  (intracellular)
   Genes: MetaCyc_GI3Y_1750_MONOMER

Genes: STHERM_c03010, STHERM_c08540, MetaCyc_GI3Y_1349_MONOMER, MetaCyc_GI3Y_1408_MONOMER, MetaCyc_GI3Y_1750_MONOMER